# Cyanoamino acid metabolism - Brachybacterium sp. P6-10-X1
KEGG pathway brx00460
Organism: Brachybacterium sp. P6-10-X1 (Prokaryotes > Bacteria > Actinomycetota > Brachybacterium)
Projected from a reference pathway through KEGG orthologs, so not all of it need apply to this organism.
Only part of this genome's gene assignments is listed here.
Class: Metabolism > Metabolism of other amino acids

Reactions:
  Formamide => Ammonia. Formamide + H2O <=> Formate + Ammonia (R00524, EC 3.5.1.49). Catalysed by formamidase: BH708_00345.
  L-Asparagine => L-Aspartate. L-Asparagine + H2O <=> L-Aspartate + Ammonia (R00485, EC 3.5.1.1). Catalysed by L-asparaginase: BH708_15210.
  Dhurrin => (S)-4-Hydroxymandelonitrile. Dhurrin + H2O <=> (S)-4-Hydroxymandelonitrile + beta-D-Glucose (R10035, EC 3.2.1.21). Catalysed by beta-glucosidase: BH708_06260.
  Glycine <=> L-Serine. 5,10-Methylenetetrahydrofolate + Glycine + H2O <=> Tetrahydrofolate + L-Serine (R00945, EC 2.1.2.1). Catalysed by glycine hydroxymethyltransferase: BH708_06905.
  Prunasin => Mandelonitrile. Prunasin + H2O <=> Mandelonitrile + D-Glucose (R02558, EC 3.2.1.21). Catalysed by beta-glucosidase: BH708_06260.
  Amygdalin => Prunasin. Prunasin + D-Glucose <=> Amygdalin + H2O (R02985, EC 3.2.1.21). Catalysed by beta-glucosidase: BH708_06260.
  Lotaustralin => (2R)-2-Hydroxy-2-methylbutanenitrile. Lotaustralin + H2O <=> (2R)-2-Hydroxy-2-methylbutanenitrile + beta-D-Glucose (R10039, EC 3.2.1.21). Catalysed by beta-glucosidase: BH708_06260.
  Linamarin => Acetone cyanohydrin. Linamarin + H2O <=> Acetone cyanohydrin + beta-D-Glucose (R10040, EC 3.2.1.21). Catalysed by beta-glucosidase: BH708_06260.
